One subsystem of AGORA2 Klebsiella pneumoniae subsp pneumoniae KPNIH4, a genome-scale metabolic model of Klebsiella pneumoniae subsp pneumoniae KPNIH4, version 2.01: 18 reactions and 26 genes.
Reactions are grouped by the subsystem they have in other AGORA2 strains.

reaction | equation | compartment | EC | gene rule | PMID
ATP:2-deoxy-5-hydroxymethylcytidine-5-diphosphate phosphotransferase | 2-Deoxy-5-hydroxymethylcytidine-5-diphosphate + ATP ⇌ 2-Deoxy-5-hydroxymethylcytidine-5-triphosphate + ADP | cytoplasm | - | WP_004144312.1 | -
Cytosine Deaminase | cytosine + H2O + H+ → Ammonium + uracil | cytoplasm | 3.5.4.1 | KPNIH4_RS23365 or KPNIH4_RS20770 or KPNIH4_RS20030 or WP_002894156.1 or WP_002920241.1 | -
Pyrimidine-Nucleoside Phosphorylase (Uracil) | phosphate + Uridine ⇌ alpha-D-Ribose 1-phosphate + uracil | cytoplasm | 2.4.2.2, 2.4.2.3 | WP_002883419.1 or KPNIH4_RS06775 | -
dCTP aminohydrolase (dUMP-forming) | dCTP + 2 H2O → dUMP + Ammonium + Diphosphate | cytoplasm | - | WP_002912869.1 or KPNIH4_RS26775 | -
5-Nucleotidase (dUMP) | dUMP + H2O → Deoxyuridine + phosphate | cytoplasm | 3.1.3.5, 3.1.3.89 | KPNIH4_RS12225 or KPNIH4_RS24605 or KPNIH4_RS26100 | -
Dihydropyrimidinase (5, 6-Dihydrouracil) | 5,6-dihydrouracil + H2O → N-carbamoyl-beta-alaninate + H+ | cytoplasm | 3.5.2.2 | KPNIH4_RS00310 or KPNIH4_RS26960 or KPNIH4_RS03850 or KPNIH4_RS16525 | -
B-Ureidopropionase | N-carbamoyl-beta-alaninate + H2O + 2 H+ → beta-alanine + CO2 + Ammonium | cytoplasm | 3.5.1.6 | KPNIH4_RS16430 | -
Dihydropyrimidinase (Dihydrothymine) | 5,6-dihydrothymine + H2O → 3-Ureidoisobutyrate + H+ | cytoplasm | 3.5.2.2 | KPNIH4_RS03850 or KPNIH4_RS00310 or KPNIH4_RS26960 or KPNIH4_RS16525 | -
Beta-Ureidopropionase (D-3-Amino-Isobutanoate Forming) | 3-Ureidoisobutyrate + H2O + 2 H+ → D-3-Amino-isobutanoate + CO2 + Ammonium | cytoplasm | - | KPNIH4_RS16430 | -
DUTP Diphosphatase | dUTP + H2O → dUMP + H+ + Diphosphate | cytoplasm | 3.6.1.-, 3.6.1.23, 3.6.1.9 | WP_004145270.1 or KPNIH4_RS07060 or WP_004141974.1 or WP_004144532.1 or KPNIH4_RS19470 | -
5-Methylcytosine aminohydrolase | 5-Methylcytosine + H2O + H+ → Ammonium + Thymine | cytoplasm | 3.5.4.1 | KPNIH4_RS20770 or KPNIH4_RS20030 or WP_002894156.1 or KPNIH4_RS23365 or WP_002920241.1 | -
Thymidine Phosphorylase | phosphate + Thymidine ⇌ 2-Deoxy-D-ribose 1-phosphate + Thymine | cytoplasm | 2.4.2.2, 2.4.2.4 | WP_002887787.1 or KPNIH4_RS18170 | -
5-Nucleotidase (UMP) | H2O + UMP → phosphate + Uridine | cytoplasm | 3.1.3.5 | KPNIH4_RS12225 or KPNIH4_RS24605 | -
5-Nucleotidase (dCMP) | dCMP + H2O → Deoxycytidine + phosphate | cytoplasm | 3.1.3.5, 3.1.3.89 | KPNIH4_RS24605 or KPNIH4_RS12225 | -
Deoxycytidine Deaminase | Deoxycytidine + H2O + H+ → Deoxyuridine + Ammonium | cytoplasm | 3.5.4.5 | WP_002912869.1 or KPNIH4_RS26775 or KPNIH4_RS24720 | -
5-Nucleotidase (CMP) | CMP + H2O → Cytidine + phosphate | cytoplasm | 3.1.3.5, 3.1.3.91 | KPNIH4_RS24605 or KPNIH4_RS12225 | -
Cytidine Deaminase | Cytidine + H2O + H+ → Ammonium + Uridine | cytoplasm | 3.5.4.5 | KPNIH4_RS26775 or WP_002912869.1 or KPNIH4_RS24720 | -
5-Nucleotidase (dTMP) | dTMP + H2O → phosphate + Thymidine | cytoplasm | 3.1.3.35, 3.1.3.5, 3.1.3.89 | KPNIH4_RS12225 or KPNIH4_RS24605 | -

Genes: WP_004144312.1, KPNIH4_RS16430, KPNIH4_RS23365, KPNIH4_RS20770, KPNIH4_RS20030, WP_002894156.1, WP_002920241.1, KPNIH4_RS26775, WP_002912869.1, KPNIH4_RS24720, KPNIH4_RS00310, KPNIH4_RS26960, KPNIH4_RS03850, KPNIH4_RS16525, WP_004145270.1, KPNIH4_RS07060, WP_004141974.1, WP_004144532.1, KPNIH4_RS19470, KPNIH4_RS12225, KPNIH4_RS24605, KPNIH4_RS26100, WP_002883419.1, KPNIH4_RS06775, WP_002887787.1, KPNIH4_RS18170

Subsystem: Pyrimidine catabolism